AGORA2 Campylobacter jejuni subsp jejuni LMG 23211: Flavonoid, isoflavonoid, and polyphenol metabolism
Organism: Campylobacter jejuni subsp jejuni LMG 23211
14 reactions and 8 genes.

1. Gamma-Coniceine reductase
   gamma-Coniceine + Nicotinamide adenine dinucleotide phosphate - reduced ⇌ Coniine + Nicotinamide adenine dinucleotide phosphate  (cytosol)
   Genes: WP_002936518.1

2. hydroxycinnamoyl-CoA:anthocyanidin 3,5-diglucoside 5-O-glucoside-6-O-hydroxycinnamoyltransferase
   Caffeoyl-CoA + Pelargonidin 3,5-di-beta-D-glucoside ⇌ Coenzyme A + proton + Pelargonidin 3-glucoside 5-caffeoylglucoside  (cytosol)
   Genes: CJE96_RS04120

3. hydroxycinnamoyl-CoA:anthocyanidin 3,5-diglucoside 5-O-glucoside-6-O-hydroxycinnamoyltransferase
   Caffeoyl-CoA + Delphinidin 3,5-diglucoside ⇌ Coenzyme A + Delphinidin 3-glucoside 5-caffoyl-glucoside + proton  (cytosol)
   Genes: CJE96_RS04120

4. hydroxycinnamoyl-CoA:anthocyanidin 3,5-diglucoside 5-O-glucoside-6-O-hydroxycinnamoyltransferase
   4-coumaroyl-CoA(4-) + Pelargonidin 3,5-di-beta-D-glucoside ⇌ Pelargonidin 3-O-beta-D-glucoside 5-O-(6-coumaroyl-beta-D-glucoside) + Coenzyme A  (cytosol)
   Genes: CJE96_RS04120

5. hydroxycinnamoyl-CoA:anthocyanidin 3,5-diglucoside 5-O-glucoside-6-O-hydroxycinnamoyltransferase
   4-coumaroyl-CoA(4-) + Delphinidin 3,5-diglucoside ⇌ Delphinidin 3-O-beta-D-glucoside 5-O-(6-coumaroyl-beta-D-glucoside) + Coenzyme A  (cytosol)
   Genes: CJE96_RS04120

6. hydroxycinnamoyl-CoA:anthocyanidin 3,5-diglucoside 5-O-glucoside-6-O-hydroxycinnamoyltransferase
   Caffeoyl-CoA + Cyanin ⇌ Cyanidin 3-glucoside 5-caffeoylglucoside + Coenzyme A + proton  (cytosol)
   Genes: CJE96_RS04120

7. hydroxycinnamoyl-CoA:anthocyanidin 3,5-diglucoside 5-O-glucoside-6-O-hydroxycinnamoyltransferase
   4-coumaroyl-CoA(4-) + Cyanin ⇌ Cyanidin 3-O-beta-D-glucoside 5-O-(6-coumaroyl-beta-D-glucoside) + Coenzyme A  (cytosol)
   Genes: CJE96_RS04120

8. Malonyl-CoA:anthranilate N-malonyltransferase
   anthranilate + Malonyl-CoA ⇌ Coenzyme A + N-Malonylanthranilate  (cytosol)
   Genes: WP_002866583.1 or CJE96_RS03025

9. (R)-mandelate:NAD+ 2-oxidoreductase
   Nicotinamide adenine dinucleotide + (R)-Mandelate ⇌ Benzoylformate + proton + Nicotinamide adenine dinucleotide - reduced  (cytosol)
   Genes: WP_002866058.1 or CJE96_RS07030

10. (R)-(+)-Citronellal:NAD+ Oxidoreductase
   Water + Nicotinamide adenine dinucleotide + (R)-(+)-Citronellal ⇌ Citronellate + 2 proton + Nicotinamide adenine dinucleotide - reduced  (cytosol)
   Genes: CJE96_RS07030 or WP_002866058.1

11. (S)-(-)-Citronellal:NAD+ Oxidoreductase
   Water + Nicotinamide adenine dinucleotide + (S)-3,7-Dimethyloct-6-enal ⇌ Citronellate + 2 proton + Nicotinamide adenine dinucleotide - reduced  (cytosol)
   Genes: WP_002866058.1 or CJE96_RS07030

12. S-Adenosyl-L-methionine:5,7,4-trihydroxyflavone 4-O-methyltransferase
   S-Adenosyl-L-methionine + Apigenin ⇌ Acacetin + S-Adenosyl-L-homocysteine + proton  (cytosol)
   Genes: CJE96_RS05135

13. violaxanthin-neoxanthin isomerase (epoxide-opening)
   Violaxanthin ⇌ Neoxanthin  (cytosol)
   Genes: WP_002853673.1

14. violaxanthin-neoxanthin isomerase (epoxide-opening)
   9-cis-Neoxanthin ⇌ 9-cis-Violaxanthin  (cytosol)
   Genes: WP_002853673.1